AGORA2 Escherichia coli DEC1A: Alanine and aspartate metabolism
Organism: Escherichia coli DEC1A
12 reactions and 18 genes.

- L-alanine <-> D-alanine in the cytosol. Alanine Racemase (EC 5.1.1.1), encoded by 868133.3.1398.peg or 868133.3.4969.peg. Rhea 20252; KEGG R00401; MetaNetX MNXR95693.
- 2 D-alanine + ATP -> ADP + D-Alanyl-D-alanine + H+ + phosphate in the cytosol. D-alanine--D-alanine ligase (EC 6.3.2.4), no gene assigned. MetaNetX MNXR614.
- D-alanine + FAD + H2O -> FADH2 + Ammonium + Pyruvate in the cytosol. D-Amino acid dehydrogenase (EC 1.4.99.1), encoded by BE46_RS17110 or WP_001266920.1. MetaNetX MNXR82105.
- N-acetyl-L-aspartate(2-) + H2O -> Acetate + L-aspartate in the cytosol. N-Acetyl-L-Aspartate Amidohydrolase (EC 3.5.1.15), encoded by BE46_RS14375. MetaNetX MNXR101806.
- L-aspartate + ATP + L-citrulline -> AMP + N(omega)-(L-Arginino)succinate + H+ + Diphosphate in the cytosol. Argininosuccinate Synthase (EC 6.3.4.5), encoded by 868133.3.3642_23.peg. Rhea 10935; KEGG R01954; MetaNetX MNXR95949.
- N(omega)-(L-Arginino)succinate <-> L-arginine + Fumarate in the cytosol. Argininosuccinate Lyase (EC 4.3.2.1), encoded by 868133.3.1359_25.peg or 868133.3.4514_26.peg. Rhea 24023; KEGG R01086; MetaNetX MNXR95948.
- L-aspartate + ATP + L-glutamine + H2O -> AMP + L-asparagine + L-glutamate + H+ + Diphosphate in the cytosol. Asparagine Synthase (Glutamine-Hydrolysing) (EC 6.3.5.4), encoded by 868133.3.788_11.peg. Rhea 12231; KEGG R00578; MetaNetX MNXR96059.
- L-aspartate + ATP + Ammonium <-> ADP + L-asparagine + H+ + phosphate in the cytosol. L Aspartate ammonia ligase ADP forming, encoded by BE46_RS07925. MetaNetX MNXR93660.
- L-asparagine + H2O -> L-aspartate + Ammonium in the cytosol. L-Asparagine Amidohydrolase / Cyanoamino Acid Metabolism / Nitrogen Metabolism Ec:3.5.1.1 Ec:3.5.1.38, encoded by 868133.3.2015_16.peg or 868133.3.3359_15.peg. MetaNetX MNXR81754.
- L-aspartate + ATP + Ammonium -> AMP + L-asparagine + H+ + Diphosphate in the cytosol. asparagine synthetase (EC 6.3.1.1), encoded by 868133.3.4279.peg. MetaNetX MNXR81756.
- L-aspartate -> Fumarate + Ammonium in the cytosol. L-aspartase (EC 4.3.1.1), encoded by WP_000069437.1 or BE46_RS02115. Rhea 16604; KEGG R00490; MetaNetX MNXR96099.
- 2-Oxoglutarate + L-aspartate <-> L-glutamate + Oxaloacetate in the cytosol. Aspartate Transaminase (EC 2.6.1.1), encoded by 868133.3.1117.peg or 868133.3.3068.peg or 868133.3.3069.peg. Rhea 21827; KEGG R00355; MetaNetX MNXR96079.